Transport in an organism or community that the file does not name
Subsystem of Pseudomonas_SEED_model (YongNie-PKU/GSMM-models), a genome-scale metabolic model of an organism or community that the file does not name. It holds 109 reactions and 145 genes.
The model file names no subsystems; reactions are grouped by the subsystem or pathway that their identifiers have in BiGG, VMH, KEGG or MetaCyc, so a group may be only a fragment of its pathway.

reaction | equation | compartment | EC | gene rule | PMID
Transport of dicarboxylates extracellular | H+ [extracellular_0] + Fumarate [extracellular_0] <=> H+ [cytosol_0] + Fumarate [cytosol_0] | several | 2.A.56.-.- | ENSB:Xgviy1NYf-VvJAu or ENSB:1rmPifE3F-fYRk4 | -
Urea transport via facilitate diffusion | Urea [extracellular_0] <=> Urea [cytosol_0] | several | - | ENSB:_YNKF9YxdB2TP0z or ENSB:p56q4BmGgJ-rau8 | -
hydrogenase (ubiquinone-8: 2 protons) | 2 H+ [cytosol_0] + H2 [cytosol_0] + Ubiquinone-8 [cytosol_0] => 2 H+ [extracellular_0] + Ubiquinol-8 [cytosol_0] | several | 1.18.99.1 | unknown genes and ENSB:95pJvoBgvObWufN and unknown genes | -
Transport of succinate extracellular | Succinate [extracellular_0] + H+ [extracellular_0] <=> Succinate [cytosol_0] + H+ [cytosol_0] | several | 2.A.56.-.- | ENSB:Xgviy1NYf-VvJAu or ENSB:1rmPifE3F-fYRk4 | -
L-methionine R-oxide transport via ABC system | H2O [cytosol_0] + ATP [cytosol_0] + L-methionine R-oxide [extracellular_0] => ADP [cytosol_0] + Phosphate [cytosol_0] + H+ [cytosol_0] + L-methionine R-oxide [cytosol_0] | several | - | (ENSB:b_LGuaw5W5e508H or ENSB:zSvjiThwXKK-E84 or ENSB:TU3LTyCxXKru6hc) and unknown gene and (ENSB:_53zjNEkZK8AhkI or ENSB:eV5D7KoPk-swqY2) | -
Lead (Pb+2) ABC transporter | H2O [cytosol_0] + ATP [cytosol_0] + Pb [cytosol_0] => ADP [cytosol_0] + Phosphate [cytosol_0] + H+ [cytosol_0] + Pb [extracellular_0] | several | - | ENSB:qImtGflLgOpodBe or ENSB:ZACf0BO6_lYzHSD or ENSB:cEPoq_6sWllhpVA or ENSB:eYELSgzMn9mysyH or ENSB:Y13ZdwVOTjZpKCS | -
glycine transport in/out via proton symport | Glycine [extracellular_0] + H+ [extracellular_0] <=> Glycine [cytosol_0] + H+ [cytosol_0] | several | 2.A.3.1.- | ENSB:aso8SFU39nOzJ-Y | -
arsenobetaine transport in via proton symport | H+ [extracellular_0] + ARSENOBETAINE [extracellular_0] <=> H+ [cytosol_0] + ARSENOBETAINE [cytosol_0] | several | - | ENSB:pICmCb-cpL23WSr | -
phosphate ABC transporter permease protein | PPi [cytosol_0] + H+ [cytosol_0] => PPi [extracellular_0] + H+ [extracellular_0] | several | - | ENSB:XE2RWdAvtQK_0eH or ENSB:WdypFDCOM4XPc-4 | -
Transport of putrescine extracellular | H+ [extracellular_0] + Putrescine [extracellular_0] => H+ [cytosol_0] + Putrescine [cytosol_0] | several | - | ENSB:TXKioalUx-IriuM | -
putrescine/ornithine antiporter | Ornithine [cytosol_0] + Putrescine [extracellular_0] <=> Ornithine [extracellular_0] + Putrescine [cytosol_0] | several | - | ENSB:TXKioalUx-IriuM | -
arginine/ornithine antiporter | L-Arginine [extracellular_0] + Ornithine [cytosol_0] <=> L-Arginine [cytosol_0] + Ornithine [extracellular_0] | several | - | ENSB:zoADSfeMxWZaWwB or ENSB:8OW9OK0YVDAupT1 | -
ARGt2 | L-Arginine [extracellular_0] + H+ [extracellular_0] <=> L-Arginine [cytosol_0] + H+ [cytosol_0] | several | - | ENSB:uetfr9Y9kc9JB71 | -
salicin transport via PEP:Pyr PTS | Phosphoenolpyruvate [cytosol_0] + Salicin [extracellular_0] <=> Pyruvate [cytosol_0] + Salicin-6P [cytosol_0] | several | - | ENSB:9J1aRL8rrVFVf6a and unknown genes | -
D-glucosamine transport via PEP:Pyr PTS | Phosphoenolpyruvate [cytosol_0] + GLUM [extracellular_0] <=> Pyruvate [cytosol_0] + D-Glucosamine phosphate [cytosol_0] | several | - | unknown gene and ENSB:9J1aRL8rrVFVf6a | -
D-fructose transport via PEP:Pyr PTS | Phosphoenolpyruvate [cytosol_0] + D-Fructose [extracellular_0] <=> Pyruvate [cytosol_0] + D-fructose-1-phosphate [cytosol_0] | several | - | ENSB:9J1aRL8rrVFVf6a and ENSB:9J1aRL8rrVFVf6a and ENSB:jEBc5PahYucuCjk and unknown gene and ENSB:jEBc5PahYucuCjk | -
mannitol transport via PEP:Pyr PTS | Phosphoenolpyruvate [cytosol_0] + D-Mannitol [extracellular_0] <=> Pyruvate [cytosol_0] + D-mannitol-1-phosphate [cytosol_0] | several | - | unknown gene and ENSB:9J1aRL8rrVFVf6a and unknown genes | -
maltose transport via PEP:Pyr PTS | Phosphoenolpyruvate [cytosol_0] + Maltose [extracellular_0] <=> Pyruvate [cytosol_0] + maltose-6-phosphate [cytosol_0] | several | - | ENSB:9J1aRL8rrVFVf6a and unknown genes | -
sucrose transport via PEP:Pyr PTS | Phosphoenolpyruvate [cytosol_0] + Sucrose [extracellular_0] <=> Pyruvate [cytosol_0] + 6-Phosphosucrose [cytosol_0] | several | - | ENSB:9J1aRL8rrVFVf6a and unknown genes | -
Galactitol transport via PEP:Pyr PTS | Phosphoenolpyruvate [cytosol_0] + Dulcose [extracellular_0] <=> Pyruvate [cytosol_0] + Galactitol 1-phosphate [cytosol_0] | several | - | unknown genes and ENSB:9J1aRL8rrVFVf6a | -
N-Acetyl-D-glucosamine transport via PEP:Pyr PTS | Phosphoenolpyruvate [cytosol_0] + N-Acetyl-D-glucosamine [extracellular_0] <=> Pyruvate [cytosol_0] + N-Acetyl-D-glucosamine 6-phosphate [cytosol_0] | several | - | ENSB:9J1aRL8rrVFVf6a and unknown genes | -
arbutin transport via PEP:Pyr PTS | Phosphoenolpyruvate [cytosol_0] + Ursin [extracellular_0] <=> Pyruvate [cytosol_0] + Arbutin-6P [cytosol_0] | several | - | unknown genes and ENSB:9J1aRL8rrVFVf6a and unknown gene | -
D-sorbitol transport via PEP:Pyr PTS | Phosphoenolpyruvate [cytosol_0] + Sorbitol [extracellular_0] <=> Pyruvate [cytosol_0] + Sorbitol 6-phosphate [cytosol_0] | several | - | unknown genes and ENSB:9J1aRL8rrVFVf6a and unknown genes | -
D-mannose transport via PEP:Pyr PTS | Phosphoenolpyruvate [cytosol_0] + D-Mannose [extracellular_0] <=> Pyruvate [cytosol_0] + D-mannose-6-phosphate [cytosol_0] | several | - | ENSB:9J1aRL8rrVFVf6a and unknown genes | -
D glucose transport via PEP Pyr PTS | D-Glucose [extracellular_0] + Phosphoenolpyruvate [cytosol_0] <=> Pyruvate [cytosol_0] + D-glucose-6-phosphate [cytosol_0] | several | - | unknown genes and ENSB:9J1aRL8rrVFVf6a | -
trehalose transport via PEP:Pyr PTS | Phosphoenolpyruvate [cytosol_0] + TRHL [extracellular_0] <=> Pyruvate [cytosol_0] + Trehalose 6-phosphate [cytosol_0] | several | - | unknown genes and ENSB:9J1aRL8rrVFVf6a and unknown gene | -
Cadmium translocating P type ATPase | H2O [cytosol_0] + ATP [cytosol_0] + Cd2+ [cytosol_0] => ADP [cytosol_0] + Phosphate [cytosol_0] + H+ [cytosol_0] + Cd2+ [extracellular_0] | several | 3.6.3.3, 3.6.3.46, 3.A.3.-.- | ENSB:qImtGflLgOpodBe or ENSB:ZACf0BO6_lYzHSD or ENSB:eYELSgzMn9mysyH or ENSB:Y13ZdwVOTjZpKCS or ENSB:cEPoq_6sWllhpVA | -
Cob(1)alamin transport via ABC system | H2O [cytosol_0] + ATP [cytosol_0] + Cbl [extracellular_0] => ADP [cytosol_0] + Phosphate [cytosol_0] + H+ [cytosol_0] + Cbl [cytosol_0] | several | 3.6.3.33 | (ENSB:SP_HE7dUb2DWU5D or ENSB:rW3hYw9JaCngdLA) and unknown genes | -
H2Ot5 | H2O [cytosol_0] => H2O [extracellular_0] | several | - | unknown gene | -
Na plus glutamate symport | L-Glutamate [extracellular_0] + Na+ [extracellular_0] <=> L-Glutamate [cytosol_0] + Na+ [cytosol_0] | several | - | ENSB:6I773dNr5eb0bDy | -
Glucose dehydrogenase (ubiquinone-8 as acceptor) | H2O [cytosol_0] + D-Glucose [cytosol_0] + Ubiquinone-8 [extracellular_0] => H+ [cytosol_0] + GLCN [cytosol_0] + Ubiquinol-8 [extracellular_0] | several | - | ENSB:IfpjWWLcaUS7ZYV or ENSB:iib9E2-0O5uA4uA | -
glycerol-3-phosphate transport in via proton symport | H+ [extracellular_0] + Glycerol-3-phosphate [extracellular_0] <=> H+ [cytosol_0] + Glycerol-3-phosphate [cytosol_0] | several | - | ENSB:GEWRTCy-SlICdd- | -
NAD(P) transhydrogenase | NADH [cytosol_0] + NADP [cytosol_0] + 2 H+ [extracellular_0] <=> NAD [cytosol_0] + NADPH [cytosol_0] + 2 H+ [cytosol_0] | several | 1.6.1.1 | (ENSB:rO8x_hVbEHY1r1o and unknown gene) or ENSB:H-1Y0rxmhcZjeoC | -
transport of (r)-3-hydroxybutanoate [extraorganism-cytosol](passive) | (R)-3-Hydroxybutanoate [extracellular_0] <=> (R)-3-Hydroxybutanoate [cytosol_0] | several | - | ENSB:4Ww49XvFbCkh0eW | -
Ammonia transport via diffusion | NH3 [extracellular_0] <=> NH3 [cytosol_0] | several | - | ENSB:JzkBxYjNgDUSxSc or ENSB:g_gIVo944BK9rlF | -
hexanesulfonate transport via ABC system | H2O [cytosol_0] + ATP [cytosol_0] + hexanesulfonate [extracellular_0] => ADP [cytosol_0] + Phosphate [cytosol_0] + H+ [cytosol_0] + hexanesulfonate [cytosol_0] | several | - | ENSB:89lrAmXrf32_wex and unknown genes | -
NMN permease | Nicotinamide ribonucleotide [extracellular_0] <=> Nicotinamide ribonucleotide [cytosol_0] | several | - | ENSB:PtIc9C9cVEpjJD- | -
Proline specific permease | H+ [extracellular_0] + GABA [extracellular_0] <=> H+ [cytosol_0] + GABA [cytosol_0] | several | - | ENSB:tjnJHh1qXEn5B4X or ENSB:qjtAyIt4tZYvsC9 or ENSB:wuglpjhpqT5OsV2 or ENSB:3PsQcPbQNJ7cAl_ or ENSB:TS9Urx3ByihMsjM or ENSB:ZorejW00RovN14i | -
nonpolar amino acid transporting ATPase | H2O [cytosol_0] + ATP [cytosol_0] + L-Methionine [extracellular_0] => ADP [cytosol_0] + Phosphate [cytosol_0] + L-Methionine [cytosol_0] + H+ [cytosol_0] | several | 3.6.3.22 | (ENSB:eV5D7KoPk-swqY2 or ENSB:_53zjNEkZK8AhkI) and unknown gene and (ENSB:zSvjiThwXKK-E84 or ENSB:TU3LTyCxXKru6hc or ENSB:b_LGuaw5W5e508H) | -
cytochrome oxidase bo3 (ubiquinol-8: 2.5 protons) | 0.5 O2 [cytosol_0] + 2.5 H+ [cytosol_0] + Ubiquinol-8 [cytosol_0] => H2O [cytosol_0] + 2.5 H+ [extracellular_0] + Ubiquinone-8 [cytosol_0] | several | - | ENSB:H2GCi7y1pb7A9PX or ENSB:Gn3hrCZ_QdG10q_ or ENSB:6LeQAGVrrue2aq9 or ENSB:VGfIt0cqilyQA0J or (ENSB:5Tr_woZV8mgqVd9 and ENSB:95pJvoBgvObWufN) or (ENSB:t-hE3F1HOWssAqf and unknown genes and ENSB:lM_mJ6Ayjd1hlyS and unknown gene) | -
zinc transport via ABC system | H2O [cytosol_0] + ATP [cytosol_0] + Zn2+ [extracellular_0] => ADP [cytosol_0] + Phosphate [cytosol_0] + Zn2+ [cytosol_0] + H+ [cytosol_0] | several | 3.A.1.15.-, 7.2.2.s | ENSB:lp-UGiVO1ZO-9xj and unknown genes | -
Hexadecanoate transport via proton symport | H+ [extracellular_0] + Palmitate [extracellular_0] <=> H+ [cytosol_0] + Palmitate [cytosol_0] | several | - | ENSB:CuUP5i_GzNclzcy | -
ethanesulfonate transport via ABC system | H2O [cytosol_0] + ATP [cytosol_0] + ethanesulfonate [extracellular_0] => ADP [cytosol_0] + Phosphate [cytosol_0] + H+ [cytosol_0] + ethanesulfonate [cytosol_0] | several | - | unknown gene and ENSB:89lrAmXrf32_wex and unknown gene | -
ATP phosphohydrolase taurine importing | H2O [cytosol_0] + ATP [cytosol_0] + Taurine [extracellular_0] => ADP [cytosol_0] + Phosphate [cytosol_0] + H+ [cytosol_0] + Taurine [cytosol_0] | several | 3.6.3.36, 3.A.1.17.- | unknown genes and ENSB:89lrAmXrf32_wex | -
D serine transport via proton symport | H+ [extracellular_0] + D-Serine [extracellular_0] <=> H+ [cytosol_0] + D-Serine [cytosol_0] | several | 2.A.3.1.- | ENSB:aso8SFU39nOzJ-Y | -
spermidine transport via ABC system | H2O [cytosol_0] + ATP [cytosol_0] + Spermidine [extracellular_0] => ADP [cytosol_0] + Phosphate [cytosol_0] + H+ [cytosol_0] + Spermidine [cytosol_0] | several | 3.6.3.31 | ENSB:iL99Ul7vb_BFCoe and ENSB:zg2mHOsywaAJUgn and unknown genes and ENSB:cBv-owpKfH8UlrP | -
SERt2 | L-Serine [extracellular_0] + H+ [extracellular_0] <=> L-Serine [cytosol_0] + H+ [cytosol_0] | several | 2.A.42.-.- | ENSB:aso8SFU39nOzJ-Y or ENSB:jACislZyeg9sLMW | -
D methionine transport via ABC system | H2O [cytosol_0] + ATP [cytosol_0] + D-Methionine [extracellular_0] => ADP [cytosol_0] + Phosphate [cytosol_0] + H+ [cytosol_0] + D-Methionine [cytosol_0] | several | 7.4.2.j | unknown gene and (ENSB:b_LGuaw5W5e508H or ENSB:zSvjiThwXKK-E84 or ENSB:TU3LTyCxXKru6hc) and (ENSB:eV5D7KoPk-swqY2 or ENSB:_53zjNEkZK8AhkI) | -
formate dehydrogenase (quinone-8: 2 protons) | Formate [cytosol_0] + 3 H+ [cytosol_0] + Ubiquinone-8 [cytosol_0] => CO2 [cytosol_0] + 2 H+ [extracellular_0] + Ubiquinol-8 [cytosol_0] | several | 1.2.2.1 | (ENSB:tUEfOKJLftPXiYk or ENSB:Ejj6MwP-c3PIZE1) and unknown gene and ENSB:lzdsvPMxTfdVvWC and unknown gene and ENSB:rY2-cRTIAdxp-Mo and unknown genes | -
L-alanine transport in via proton symport | L-Alanine [extracellular_0] + H+ [extracellular_0] <=> L-Alanine [cytosol_0] + H+ [cytosol_0] | several | - | ENSB:v_-8C4SFR-P73Is | -
putrescine transport via ABC system | H2O [cytosol_0] + ATP [cytosol_0] + Putrescine [extracellular_0] => ADP [cytosol_0] + Phosphate [cytosol_0] + H+ [cytosol_0] + Putrescine [cytosol_0] | several | 3.6.3.31 | ENSB:zg2mHOsywaAJUgn and ENSB:iL99Ul7vb_BFCoe and unknown genes and ENSB:cBv-owpKfH8UlrP and unknown gene | -
Xanthine ion-coupled transport | H+ [extracellular_0] + XAN [extracellular_0] <=> H+ [cytosol_0] + XAN [cytosol_0] | several | 2.A.40.-.- | ENSB:KQsWiTNhk6rgHG9 | -
NADH dehydrogenase (ubiquinone-8 & 3.5 protons) | NADH [cytosol_0] + 4.5 H+ [cytosol_0] + Ubiquinone-8 [cytosol_0] <=> NAD [cytosol_0] + 3.5 H+ [extracellular_0] + Ubiquinol-8 [cytosol_0] | several | 1.6.5.3 | ENSB:9HpaviBgXq9-RnW and ENSB:7haP0evvzL50_W5 and ENSB:-GKUmFBbyNJw1yP and ENSB:T6nIfyndkWiYhI_ and ENSB:rP3_3mazp_nGk0k and ENSB:gevbfsn2eqiS8ui and ENSB:gfgZeLXQq4HAgoo and ENSB:6wWUws1PdSX-vRU and ENSB:km77olgNX3Dig73 and ENSB:mLdZMDO7KiO6R8l and ENSB:Oc3rHrwbBHdAUR_ and ENSB:-GKUmFBbyNJw1yP and ENSB:7GI2nWl-g5w3NlY and ENSB:ok5OQxUwQ0hapmL | -
allantoin transport in via proton symport | H+ [extracellular_0] + Allantoin [extracellular_0] <=> H+ [cytosol_0] + Allantoin [cytosol_0] | several | - | ENSB:ngH8BEB5MNCumf- or ENSB:9xVnVi4RazL0qE2 | -
D alanine transport via proton symport | H+ [extracellular_0] + D-Alanine [extracellular_0] <=> H+ [cytosol_0] + D-Alanine [cytosol_0] | several | 2.A.3.1.- | ENSB:aso8SFU39nOzJ-Y or ENSB:v_-8C4SFR-P73Is or (ENSB:aso8SFU39nOzJ-Y and unknown gene) | -
cytosine transport in via proton symport | H+ [extracellular_0] + Cytosine [extracellular_0] <=> H+ [cytosol_0] + Cytosine [cytosol_0] | several | - | ((ENSB:EHHXwywA0RAOabt or ENSB:7pMX9JLCNDtGhKI) and ENSB:i1ww5wNO_XDtJCj) or (ENSB:9xVnVi4RazL0qE2 or ENSB:ngH8BEB5MNCumf-) | -
ATP phosphohydrolase polar amino acid importing | H2O [cytosol_0] + ATP [cytosol_0] + L-Aspartate [extracellular_0] => ADP [cytosol_0] + Phosphate [cytosol_0] + L-Aspartate [cytosol_0] + H+ [cytosol_0] | several | 3.6.3.21 | unknown gene and ENSB:-XQfYJw9t56LI60 and unknown genes | -
K plus importing ATPase | H2O [cytosol_0] + ATP [cytosol_0] + K+ [extracellular_0] => ADP [cytosol_0] + Phosphate [cytosol_0] + H+ [cytosol_0] + K+ [cytosol_0] | several | 3.6.3.10, 3.6.3.12, 7.2.2.d | ENSB:7a8L9M63gauG8mX or ENSB:o74SBihJsYP4IXI or ENSB:QTVnUYy_W-7DYMv | -
Thiamine transporter | H+ [extracellular_0] + Thiamin [extracellular_0] <=> H+ [cytosol_0] + Thiamin [cytosol_0] | several | - | ENSB:9xVnVi4RazL0qE2 or ENSB:ngH8BEB5MNCumf- | -
L-lactate reversible transport via proton symport | H+ [extracellular_0] + L-Lactate [extracellular_0] <=> H+ [cytosol_0] + L-Lactate [cytosol_0] | several | - | ENSB:phUxle-vdw4SafO | -
ATP phosphohydrolase polar amino acid importing | H2O [cytosol_0] + ATP [cytosol_0] + L-Glutamate [extracellular_0] => ADP [cytosol_0] + Phosphate [cytosol_0] + L-Glutamate [cytosol_0] + H+ [cytosol_0] | several | 3.6.3.21 | unknown genes and ENSB:-XQfYJw9t56LI60 and unknown gene | -
Isethionate transport via ABC system | H2O [cytosol_0] + ATP [cytosol_0] + Isethionate [extracellular_0] => ADP [cytosol_0] + Phosphate [cytosol_0] + H+ [cytosol_0] + Isethionate [cytosol_0] | several | - | unknown gene and ENSB:89lrAmXrf32_wex and unknown gene | -
butanesulfonate transport via ABC system | H2O [cytosol_0] + ATP [cytosol_0] + butanesulfonate [extracellular_0] => ADP [cytosol_0] + Phosphate [cytosol_0] + H+ [cytosol_0] + butanesulfonate [cytosol_0] | several | - | unknown gene and ENSB:89lrAmXrf32_wex and unknown gene | -
Inorganic phosphate transporter | Phosphate [cytosol_0] + H+ [cytosol_0] => Phosphate [extracellular_0] + H+ [extracellular_0] | several | 2.A.20.-.- | ENSB:WdypFDCOM4XPc-4 or ENSB:XE2RWdAvtQK_0eH | -
L-tryptophan transport in via proton symport | L-Tryptophan [extracellular_0] + H+ [extracellular_0] <=> L-Tryptophan [cytosol_0] + H+ [cytosol_0] | several | 2.A.3.1.- | ENSB:-2I-KWj-fD_ol8J or ENSB:_ErghGh55v_NtSS | -
sulfate transporting ATPase | H2O [cytosol_0] + ATP [cytosol_0] + Sulfate [extracellular_0] => ADP [cytosol_0] + Phosphate [cytosol_0] + Sulfate [cytosol_0] + H+ [cytosol_0] | several | 3.6.3.25 | ENSB:oT3AkAf4VXBbf1h and ENSB:1iNJN9qT-KZvHoZ and ENSB:50Y6uoBXalY6Xhx and ENSB:BH66pg0P1wXdRvH | -
sulfate transport in via proton symport | Sulfate [extracellular_0] + H+ [extracellular_0] <=> Sulfate [cytosol_0] + H+ [cytosol_0] | several | 2.A.53.-.- | ENSB:Dl1V-JmAHm6myzN or ENSB:peeL6aGan_ZEToI or ENSB:RCjJkT9Eums3D03 or ENSB:UFdS4EdF-VL0O5c or ENSB:3rCibCuT_ujYv7g or ENSB:HWR7l2NSx1Tjk9M or ENSB:b6xeoBvXhCmWFMV or ENSB:4Bh5nNTEo5T-2Wx or ENSB:qTmcEAkmmOS1jHX or ENSB:BNSFRngSU0nuCf6 | -
ATP phosphohydrolase ferric ion transporting | H2O [cytosol_0] + ATP [cytosol_0] + fe3 [extracellular_0] => ADP [cytosol_0] + Phosphate [cytosol_0] + H+ [cytosol_0] + fe3 [cytosol_0] | several | 3.6.3.30, 7.2.2.e | unknown gene | -
Proton sodium antiport | H+ [cytosol_0] + Na+ [extracellular_0] <=> H+ [extracellular_0] + Na+ [cytosol_0] | several | - | (ENSB:IEyC3urUwi4DtDU or ENSB:L-gxO5ATOvRYfkA) or (ENSB:_P3G-CsE_MvUeRZ or ENSB:LB9RK4_pF-L5o3b or ENSB:An1MzFs_2nMfzDZ) or (ENSB:lJXi-drdCLEcS0M or ENSB:yB2lQuXT0KNrNFU or ENSB:9EhT2NtEffVm_Cn) or (unknown gene and (ENSB:lJXi-drdCLEcS0M or ENSB:yB2lQuXT0KNrNFU or ENSB:9EhT2NtEffVm_Cn)) | -
Nitrate reductase (Menaquinol-8) | 2 H+ [cytosol_0] + Nitrate [cytosol_0] + Menaquinol 8 [cytosol_0] <=> H2O [cytosol_0] + 2 H+ [extracellular_0] + Nitrite [cytosol_0] + Menaquinone 8 [cytosol_0] | several | - | ENSB:4JAhFbaj-FHWwbJ | -
Glycine betaine transport via proton symport reversible | H+ [extracellular_0] + BET [extracellular_0] <=> H+ [cytosol_0] + BET [cytosol_0] | several | 2.A.1.6.- | ENSB:pICmCb-cpL23WSr | -
Tetradecanoate transport via proton symport | H+ [extracellular_0] + Myristic acid [extracellular_0] <=> H+ [cytosol_0] + Myristic acid [cytosol_0] | several | - | ENSB:CuUP5i_GzNclzcy | -
cobalt transport in/out via permease (no H+) | Co2+ [cytosol_0] <=> Co2+ [extracellular_0] | several | - | ENSB:_ndQltHlX_LEWuy or ENSB:e60gEeHCeY9_GSg or ENSB:HnarOCTUmtEC_7k | -
L-methionine S-oxide transport via ABC system | H2O [cytosol_0] + ATP [cytosol_0] + L-Methionine S-oxide [extracellular_0] => ADP [cytosol_0] + Phosphate [cytosol_0] + H+ [cytosol_0] + L-Methionine S-oxide [cytosol_0] | several | - | (ENSB:eV5D7KoPk-swqY2 or ENSB:_53zjNEkZK8AhkI) and unknown gene and (ENSB:zSvjiThwXKK-E84 or ENSB:TU3LTyCxXKru6hc or ENSB:b_LGuaw5W5e508H) | -
Mercury (Hg+2) ABC transporter | H2O [cytosol_0] + ATP [cytosol_0] + Hg2+ [cytosol_0] => ADP [cytosol_0] + Phosphate [cytosol_0] + H+ [cytosol_0] + Hg2+ [extracellular_0] | several | - | ENSB:Y13ZdwVOTjZpKCS or ENSB:eYELSgzMn9mysyH or ENSB:cEPoq_6sWllhpVA or ENSB:ZACf0BO6_lYzHSD or ENSB:qImtGflLgOpodBe | -
ethanolamine transport in/out via proton symport | H+ [extracellular_0] + Aminoethanol [extracellular_0] <=> H+ [cytosol_0] + Aminoethanol [cytosol_0] | several | 2.A.3.5.- | ENSB:oQh8GmrgAAH8gCS or ENSB:zt-XIgIC7Q8XAZz or ENSB:d5GqiZrdIvzYUwc | -
cysteate transport via ABC system | H2O [cytosol_0] + ATP [cytosol_0] + L-Cysteate [extracellular_0] => ADP [cytosol_0] + Phosphate [cytosol_0] + H+ [cytosol_0] + L-Cysteate [cytosol_0] | several | - | unknown gene and ENSB:89lrAmXrf32_wex and unknown gene | -
phosphate transport inout via three Na plus symporter | Phosphate [extracellular_0] + 3 Na+ [extracellular_0] <=> Phosphate [cytosol_0] + 3 Na+ [cytosol_0] | several | 2.A.58.-.- | ENSB:_Gn8LQqel2PFEu- | -
MOPS transport via ABC system | H2O [cytosol_0] + ATP [cytosol_0] + MOPS [extracellular_0] => ADP [cytosol_0] + Phosphate [cytosol_0] + H+ [cytosol_0] + MOPS [cytosol_0] | several | - | unknown gene and ENSB:89lrAmXrf32_wex and unknown gene | -
cytochrome oxidase bd (menaquinol-8: 2 protons) | 0.5 O2 [cytosol_0] + 2 H+ [cytosol_0] + Menaquinol 8 [cytosol_0] => H2O [cytosol_0] + 2 H+ [extracellular_0] + Menaquinone 8 [cytosol_0] | several | - | ENSB:H2GCi7y1pb7A9PX or ENSB:95pJvoBgvObWufN or ENSB:lM_mJ6Ayjd1hlyS or ENSB:Gn3hrCZ_QdG10q_ or ENSB:5Tr_woZV8mgqVd9 or ENSB:t-hE3F1HOWssAqf or ENSB:6LeQAGVrrue2aq9 or ENSB:VGfIt0cqilyQA0J | -
Hypoxanthine ion-coupled transport | H+ [extracellular_0] + HYXN [extracellular_0] <=> H+ [cytosol_0] + HYXN [cytosol_0] | several | - | ENSB:OLjJsEbArQslg5s or ENSB:wMuPdh1O3fLMhTD | -
sulfoacetate transport via ABC system | H2O [cytosol_0] + ATP [cytosol_0] + Sulfoacetate [extracellular_0] => ADP [cytosol_0] + Phosphate [cytosol_0] + H+ [cytosol_0] + Sulfoacetate [cytosol_0] | several | - | ENSB:89lrAmXrf32_wex and unknown genes | -
cytochrome-c oxidase (H+/e- = 2) | 0.5 O2 [cytosol_0] + 6 H+ [cytosol_0] + 2 Cytochrome c2+ [cytosol_0] <=> H2O [cytosol_0] + 4 H+ [extracellular_0] + 2 Cytochrome c3+ [cytosol_0] | several | 1.9.3.1 | unknown gene and ENSB:bRljGwx0gG_bcFu and ENSB:XyzwlLouk_7sqdG and ENSB:D2dm0zt8iJ1FOes | -
thiosulfate transport via ABC system | H2O [cytosol_0] + ATP [cytosol_0] + H2S2O3 [extracellular_0] => ADP [cytosol_0] + Phosphate [cytosol_0] + H+ [cytosol_0] + H2S2O3 [cytosol_0] | several | 3.6.3.25, 7.3.2.d | ENSB:BH66pg0P1wXdRvH or ENSB:oT3AkAf4VXBbf1h | -
TYRt6 | H+ [extracellular_0] + L-Tyrosine [extracellular_0] <=> H+ [cytosol_0] + L-Tyrosine [cytosol_0] | several | 2.A.3.1.- | ENSB:_ErghGh55v_NtSS or ENSB:-2I-KWj-fD_ol8J | -
O2 transport via diffusion | O2 [extracellular_0] <=> O2 [cytosol_0] | several | - | unknown gene | -
choline transport via proton symport | H+ [extracellular_0] + Choline [extracellular_0] <=> H+ [cytosol_0] + Choline [cytosol_0] | several | - | ENSB:gnvE0f73ZquTxE2 or ENSB:33u4LKy4ia8fx1d | -
methanesulfonate transport via ABC system | H2O [cytosol_0] + ATP [cytosol_0] + methanesulfonate [extracellular_0] => ADP [cytosol_0] + Phosphate [cytosol_0] + H+ [cytosol_0] + methanesulfonate [cytosol_0] | several | - | unknown genes and ENSB:89lrAmXrf32_wex | -
Uracil permease | H+ [extracellular_0] + Uracil [extracellular_0] <=> H+ [cytosol_0] + Uracil [cytosol_0] | several | 2.A.40.-.- | (ENSB:ngH8BEB5MNCumf- or ENSB:9xVnVi4RazL0qE2) or ENSB:YF4UFdtV0mettYU | -
Octadecanoate transport via proton symport | H+ [extracellular_0] + ocdca [extracellular_0] <=> H+ [cytosol_0] + ocdca [cytosol_0] | several | - | ENSB:CuUP5i_GzNclzcy | -
Potassium uptake | K+ [extracellular_0] <=> K+ [cytosol_0] | several | 1.A.1.-.- | ENSB:plFWstQZ0ZBqe56 or ENSB:dB_EJ8FJ36BtdTt or ENSB:R9l20F9AF9g8XOX | -
PHEt6 | L-Phenylalanine [extracellular_0] + H+ [extracellular_0] <=> L-Phenylalanine [cytosol_0] + H+ [cytosol_0] | several | 2.A.3.1.- | (ENSB:_ErghGh55v_NtSS or ENSB:-2I-KWj-fD_ol8J) and unknown gene | -
Maltose permease MAL31 | H+ [extracellular_0] + L-Malate [extracellular_0] <=> H+ [cytosol_0] + L-Malate [cytosol_0] | several | 2.A.56.-.- | ENSB:1rmPifE3F-fYRk4 | -
L lysine transport out via proton antiport reversible | L-Lysine [cytosol_0] + H+ [extracellular_0] <=> L-Lysine [extracellular_0] + H+ [cytosol_0] | several | - | ENSB:PC3c6YLFt6HLWJI or ENSB:p-8fq5fyoCXtGMA or ENSB:ulALBfIIWysioUw or ENSB:7_nxvnnhnGv-Bv1 or ENSB:QRS3KQ4K2ZUvG0Y or ENSB:Cr7nnsJWcpyPbZ3 or ENSB:zIe90DS7Ghpru3k or ENSB:ZGx7aqg3C-hCPp3 or ENSB:qSOz7jXOB8-16N7 or ENSB:P3XZ7veprAix1S8 or ENSB:xv3dxPzJLyL9FbQ or ENSB:dhUpcrL8Y6Z8ErW | -
CO2 transporter via diffusion | CO2 [extracellular_0] <=> CO2 [cytosol_0] | several | - | unknown gene | -
Heme transport via ABC system | Heme [extracellular_0] + ATP [cytosol_0] + H2O [cytosol_0] => Heme [cytosol_0] + ADP [cytosol_0] + H+ [cytosol_0] + Phosphate [cytosol_0] | several | - | unknown gene | -
Menaquinone transport | Menaquinone 7 [extracellular_0] => Menaquinone 7 [cytosol_0] | several | - | unknown gene | -
folate transport via proton simport | Folate [extracellular_0] + H+ [extracellular_0] => Folate [cytosol_0] + H+ [cytosol_0] | several | - | unknown gene | -
chlorideion transport out via diffusion | Cl- [extracellular_0] => Cl- [cytosol_0] | several | - | unknown gene | -
nonpolar amino acid transporting ATPase | H2O [cytosol_0] + ATP [cytosol_0] + L-Isoleucine [extracellular_0] => ADP [cytosol_0] + H+ [cytosol_0] + Phosphate [cytosol_0] + L-Isoleucine [cytosol_0] | several | 3.6.3.22 | unknown gene | -
manganese transport in via proton symport | H+ [extracellular_0] + Mn2+ [extracellular_0] => H+ [cytosol_0] + Mn2+ [cytosol_0] | several | 2.A.55.-.- | unknown gene | -
calcium transport in/out via proton antiporter | Ca2+ [extracellular_0] + H+ [cytosol_0] => H+ [extracellular_0] + Ca2+ [cytosol_0] | several | 2.A.19.-.- | unknown gene | -
Na plus Proline L symporter | L-Proline [extracellular_0] + Na+ [extracellular_0] <=> L-Proline [cytosol_0] + Na+ [cytosol_0] | several | - | ENSB:oi6FWQxpdz9-kh8 | -
EX_pro_L_e | L-Proline [cytosol_0] <=> L-Proline [extracellular_0] | several | - | ENSB:Gr9YnvFbW64Pvf2 or ENSB:eYfwV98JxnzLBvP | -
L-proline transport in via proton symport | H+ [extracellular_0] + L-Proline [extracellular_0] <=> H+ [cytosol_0] + L-Proline [cytosol_0] | several | - | ENSB:eYfwV98JxnzLBvP or ENSB:Gr9YnvFbW64Pvf2 | -
Copper transport via ABC system | H2O [cytosol_0] + ATP [cytosol_0] + Cu2+ [extracellular_0] => ADP [cytosol_0] + Phosphate [cytosol_0] + Cu2+ [cytosol_0] + H+ [cytosol_0] | several | - | ENSB:IrpnsQUSBYpPqSi or ENSB:qImtGflLgOpodBe or ENSB:Y13ZdwVOTjZpKCS or ENSB:eYELSgzMn9mysyH or ENSB:cEPoq_6sWllhpVA or ENSB:ZACf0BO6_lYzHSD | -
Copper transporting ATPase | H2O [cytosol_0] + ATP [cytosol_0] + Cu2+ [cytosol_0] => ADP [cytosol_0] + Phosphate [cytosol_0] + Cu2+ [extracellular_0] + H+ [cytosol_0] | several | 3.6.3.-, 3.6.3.4, 3.A.3.-.- | ENSB:ZACf0BO6_lYzHSD or ENSB:Y13ZdwVOTjZpKCS or ENSB:eYELSgzMn9mysyH or ENSB:cEPoq_6sWllhpVA or ENSB:qImtGflLgOpodBe or ENSB:IrpnsQUSBYpPqSi | -
Mg2 plus importing ATPase | H2O [cytosol_0] + ATP [cytosol_0] + Mg [extracellular_0] => ADP [cytosol_0] + Phosphate [cytosol_0] + H+ [cytosol_0] + Mg [cytosol_0] | several | 3.6.3.2, 7.2.2.m | unknown gene | -
magnesium transport in/out via permease (no H+) | Mg [cytosol_0] <=> Mg [extracellular_0] | several | 1.A.35.-.- | ENSB:e60gEeHCeY9_GSg or ENSB:_ndQltHlX_LEWuy or ENSB:HnarOCTUmtEC_7k | -

Genes: ENSB:Xgviy1NYf-VvJAu, ENSB:1rmPifE3F-fYRk4, ENSB:_YNKF9YxdB2TP0z, ENSB:p56q4BmGgJ-rau8, ENSB:95pJvoBgvObWufN, ENSB:b_LGuaw5W5e508H, ENSB:zSvjiThwXKK-E84, ENSB:TU3LTyCxXKru6hc, ENSB:_53zjNEkZK8AhkI, ENSB:eV5D7KoPk-swqY2, ENSB:qImtGflLgOpodBe, ENSB:ZACf0BO6_lYzHSD, ENSB:cEPoq_6sWllhpVA, ENSB:eYELSgzMn9mysyH, ENSB:Y13ZdwVOTjZpKCS, ENSB:aso8SFU39nOzJ-Y, ENSB:pICmCb-cpL23WSr, ENSB:XE2RWdAvtQK_0eH, ENSB:WdypFDCOM4XPc-4, ENSB:TXKioalUx-IriuM, ENSB:9J1aRL8rrVFVf6a, ENSB:oi6FWQxpdz9-kh8, ENSB:SP_HE7dUb2DWU5D, ENSB:rW3hYw9JaCngdLA, ENSB:jEBc5PahYucuCjk, ENSB:6I773dNr5eb0bDy, ENSB:IfpjWWLcaUS7ZYV, ENSB:iib9E2-0O5uA4uA, ENSB:IrpnsQUSBYpPqSi, ENSB:GEWRTCy-SlICdd-, ENSB:rO8x_hVbEHY1r1o, ENSB:H-1Y0rxmhcZjeoC, ENSB:4Ww49XvFbCkh0eW, ENSB:JzkBxYjNgDUSxSc, ENSB:g_gIVo944BK9rlF, ENSB:zoADSfeMxWZaWwB, ENSB:8OW9OK0YVDAupT1, ENSB:89lrAmXrf32_wex, ENSB:PtIc9C9cVEpjJD-, ENSB:tjnJHh1qXEn5B4X, ENSB:qjtAyIt4tZYvsC9, ENSB:wuglpjhpqT5OsV2, ENSB:3PsQcPbQNJ7cAl_, ENSB:TS9Urx3ByihMsjM, ENSB:ZorejW00RovN14i, ENSB:H2GCi7y1pb7A9PX, ENSB:Gn3hrCZ_QdG10q_, ENSB:6LeQAGVrrue2aq9, ENSB:VGfIt0cqilyQA0J, ENSB:5Tr_woZV8mgqVd9, ENSB:t-hE3F1HOWssAqf, ENSB:lM_mJ6Ayjd1hlyS, ENSB:lp-UGiVO1ZO-9xj, ENSB:CuUP5i_GzNclzcy, ENSB:iL99Ul7vb_BFCoe, ENSB:zg2mHOsywaAJUgn, ENSB:cBv-owpKfH8UlrP, ENSB:uetfr9Y9kc9JB71, ENSB:jACislZyeg9sLMW, ENSB:tUEfOKJLftPXiYk, ENSB:Ejj6MwP-c3PIZE1, ENSB:lzdsvPMxTfdVvWC, ENSB:rY2-cRTIAdxp-Mo, ENSB:v_-8C4SFR-P73Is, ENSB:KQsWiTNhk6rgHG9, ENSB:9HpaviBgXq9-RnW, ENSB:7haP0evvzL50_W5, ENSB:-GKUmFBbyNJw1yP, ENSB:T6nIfyndkWiYhI_, ENSB:rP3_3mazp_nGk0k, ENSB:gevbfsn2eqiS8ui, ENSB:gfgZeLXQq4HAgoo, ENSB:6wWUws1PdSX-vRU, ENSB:km77olgNX3Dig73, ENSB:mLdZMDO7KiO6R8l, ENSB:Oc3rHrwbBHdAUR_, ENSB:7GI2nWl-g5w3NlY, ENSB:ok5OQxUwQ0hapmL, ENSB:ngH8BEB5MNCumf-, ENSB:9xVnVi4RazL0qE2, ENSB:EHHXwywA0RAOabt, ENSB:7pMX9JLCNDtGhKI, ENSB:i1ww5wNO_XDtJCj, ENSB:-XQfYJw9t56LI60, ENSB:7a8L9M63gauG8mX, ENSB:o74SBihJsYP4IXI, ENSB:QTVnUYy_W-7DYMv, ENSB:phUxle-vdw4SafO, ENSB:-2I-KWj-fD_ol8J, ENSB:_ErghGh55v_NtSS, ENSB:oT3AkAf4VXBbf1h, ENSB:1iNJN9qT-KZvHoZ, ENSB:50Y6uoBXalY6Xhx, ENSB:BH66pg0P1wXdRvH, ENSB:Gr9YnvFbW64Pvf2, ENSB:eYfwV98JxnzLBvP, ENSB:IEyC3urUwi4DtDU, ENSB:L-gxO5ATOvRYfkA, ENSB:_P3G-CsE_MvUeRZ, ENSB:LB9RK4_pF-L5o3b, ENSB:An1MzFs_2nMfzDZ, ENSB:lJXi-drdCLEcS0M, ENSB:yB2lQuXT0KNrNFU, ENSB:9EhT2NtEffVm_Cn, ENSB:4JAhFbaj-FHWwbJ, ENSB:_ndQltHlX_LEWuy, ENSB:e60gEeHCeY9_GSg, ENSB:HnarOCTUmtEC_7k, ENSB:oQh8GmrgAAH8gCS, ENSB:zt-XIgIC7Q8XAZz, ENSB:d5GqiZrdIvzYUwc, ENSB:_Gn8LQqel2PFEu-, ENSB:OLjJsEbArQslg5s, ENSB:wMuPdh1O3fLMhTD, ENSB:Dl1V-JmAHm6myzN, ENSB:peeL6aGan_ZEToI, ENSB:RCjJkT9Eums3D03, ENSB:UFdS4EdF-VL0O5c, ENSB:3rCibCuT_ujYv7g, ENSB:HWR7l2NSx1Tjk9M, ENSB:b6xeoBvXhCmWFMV, ENSB:4Bh5nNTEo5T-2Wx, ENSB:qTmcEAkmmOS1jHX, ENSB:BNSFRngSU0nuCf6, ENSB:bRljGwx0gG_bcFu, ENSB:XyzwlLouk_7sqdG, ENSB:D2dm0zt8iJ1FOes, ENSB:gnvE0f73ZquTxE2, ENSB:33u4LKy4ia8fx1d, ENSB:YF4UFdtV0mettYU, ENSB:plFWstQZ0ZBqe56, ENSB:dB_EJ8FJ36BtdTt, ENSB:R9l20F9AF9g8XOX, ENSB:PC3c6YLFt6HLWJI, ENSB:p-8fq5fyoCXtGMA, ENSB:ulALBfIIWysioUw, ENSB:7_nxvnnhnGv-Bv1, ENSB:QRS3KQ4K2ZUvG0Y, ENSB:Cr7nnsJWcpyPbZ3, ENSB:zIe90DS7Ghpru3k, ENSB:ZGx7aqg3C-hCPp3, ENSB:qSOz7jXOB8-16N7, ENSB:P3XZ7veprAix1S8, ENSB:xv3dxPzJLyL9FbQ, ENSB:dhUpcrL8Y6Z8ErW